One subsystem of No description (dengxiao01/model_contorl), a genome-scale metabolic model of Aquifex aeolicus VF5: 4 reactions and 4 genes.
The model file names no subsystems; reactions are grouped by the subsystem or pathway that their identifiers have in BiGG, VMH, KEGG or MetaCyc, so a group may be only a fragment of its pathway.

1. mnxr102543, EC 3.1.3.18, 3.1.3.29, 5.4.2.4
   2-phosphoglycolate + H2O <=> glycolate + phosphate  (generic compartment 1)
   Genes: gph;aq_1342

2. mnxr191977, EC 5.3.1.8
   alpha-D-mannose 6-phosphate <=> beta-D-fructose 6-phosphate  (generic compartment 1)
   Genes: aq_750

3. mnxr99877, EC 1.1.1.49, 1.1.1.8, 1.1.1.94, 1.3.1.20
   H(+) + NADPH + dihydroxyacetone phosphate <=> NADP(+) + sn-glycerol 3-phosphate  (generic compartment 1)
   Genes: gpsA;aq_1634

4. mnxr100348, EC 2.7.1.30
   H(+) + ADP + sn-glycerol 3-phosphate <=> ATP + glycerol  (generic compartment 1)
   Genes: glpK;aq_434

Genes: glpK;aq_434, gph;aq_1342, aq_750, gpsA;aq_1634

Subsystem: Alternate Carbon Metabolism